One subsystem of 585529.3 (emmamglass/ProbioticsAndWomensHealth), a genome-scale metabolic model of Corynebacterium genitalium ATCC 33030: 5 reactions and 7 genes.
The model file names no subsystems; reactions are grouped by the subsystem or pathway that their identifiers have in BiGG, VMH, KEGG or MetaCyc, so a group may be only a fragment of its pathway.
Gene identifiers with a prefix, such as cuv:CUREI_09810, appear to be sequence matches in KEGG and can belong to other species.

- 6-Methylmercaptopurine + PRPP <-> 6-Methylthioinosine-5'-monophosphate + PPi + H+ in the cytosol. 6-Methylthiopurine 5'-Monophosphate Ribonucleotide:Diphosphate Phospho-D-Ribosyltransferase (EC 2.4.2.8), encoded by cuv:CUREI_09810.
- Mercaptopurine + PRPP <-> 6-Thioinosine 5'-monophosphate + PPi + H+ in the cytosol. 6-Thioinosine 5'-Monophosphate:Diphosphate Phospho-D-Ribosyltransferase (EC 2.4.2.8), encoded by cuv:CUREI_09810.
- H2O + NAD + 6-Thioinosine 5'-monophosphate <-> 6-Thioxanthine 5'-monophosphate + NADH + H+ in the cytosol. 6-thioinosine 5'-monophosphate:NAD+ oxidoreductase (EC 1.1.1.205), encoded by csan:E3227_02065 or mla:Mlab_1382 or cgs:C624_03795.
- 6-Thioxanthine 5'-monophosphate + H2O + ATP + L-Glutamine <-> 6-Thioguanosine monophosphate + PPi + AMP + L-Glutamate + 3 H+ in the cytosol. 6-Thioxanthine 5'-Monophosphate:L-Glutamine Amido-Ligase (Amp-Forming) (EC 6.3.5.2), encoded by cgv:CGLAU_06595 or cii:CIMIT_06540 or cgv:CGLAU_02335.
- Thioguanine + PRPP <-> PPi + H+ + 6-Thioguanosine monophosphate in the cytosol. 6-Thioguanosine Monophosphate:Diphosphate Phospho-D-Ribosyltransferase (EC 2.4.2.8), encoded by cuv:CUREI_09810.

Genes: cgv:CGLAU_06595, cii:CIMIT_06540, cgv:CGLAU_02335, cuv:CUREI_09810, csan:E3227_02065, mla:Mlab_1382, cgs:C624_03795

Subsystem: Drug metabolism - other enzymes